Cardiolipin Biosynthesis CL(a-13:0/i-24:0/a-17:0/i-20:0) (SMP0048868, PW049776)

Organism: Homo sapiens
Category: Disease

Summary
Cardiolipin (CL) is an important component of the inner mitochondrial membrane where it constitutes about 20% of the total lipid composition. It is essential for the optimal function of numerous enzymes that are involved in mitochondrial energy metabolism. (Wikipedia) Cardiolipin biosynthesis occurs mainly in the mitochondria, but there also exists an alternative synthesis route for CDP-diacylglycerol that takes place in the endoplasmic reticulum. This second route may supplement this pathway. All membrane-localized enzymes are coloured dark green in the image. First, dihydroxyacetone phosphate (or glycerone phosphate) from glycolysis is used by the cytosolic enzyme glycerol-3-phosphate dehydrogenase [NAD(+)] to synthesize sn-glycerol 3-phosphate. Second, the mitochondrial outer membrane enzyme glycerol-3-phosphate acyltransferase esterifies an acyl-group to the sn-1 position of sn-glycerol 3-phosphate to form 1-acyl-sn-glycerol 3-phosphate (lysophosphatidic acid or LPA). Third, the enzyme 1-acyl-sn-glycerol-3-phosphate acyltransferase converts LPA into phosphatidic acid (PA or 1,2-diacyl-sn-glycerol 3-phosphate) by esterifying an acyl-group to the sn-2 position of the glycerol backbone. PA is then transferred to the inner mitochondrial membrane to continue cardiolipin synthesis. Fourth, magnesium-dependent phosphatidate cytidylyltransferase catalyzes the conversion of PA into CDP-diacylglycerol. Fifth, CDP-diacylglycerol--glycerol-3-phosphate 3-phosphatidyltransferase synthesizes phosphatidylglycerophosphate (PGP). Sixth, phosphatidylglycerophosphatase and protein-tyrosine phosphatase dephosphorylates PGP to form phosphatidylglycerol (PG). Last, cardiolipin synthase catalyzes the synthesis of cardiolipin by transferring a phosphatidyl group from a second CDP-diacylglycerol to PG. It requires a divalent metal cation cofactor. Newly synthesized cardiolipins undergo remodeling, a process carried out by the enzyme tafazzin. A mutated tafazzin gene disrupts this post-synthetic remodeling and causes Barth syndrome (BTHS), an X-linked human disease (PMID: 16973164). BTHS patients seem to lack acyl specificity and consequently, many potential cardiolipin species can exist (PMID: 16226238).

Reactions and transport
1. NADH + Dihydroxyacetone phosphate + Hydrogen Ion => NAD + Glycerol 3-phosphate; catalyst: Glycerol-3-phosphate dehydrogenase [NAD(+)], cytoplasmic (GPD1)
2. Anteisotridecanoyl-CoA + Glycerol 3-phosphate => Coenzyme A + LPA(a-13:0/0:0); catalyst: Glycerol-3-phosphate acyltransferase 1, mitochondrial (GPAM)
3. Isotetracosanoyl-CoA + LPA(a-13:0/0:0) => Coenzyme A + PA(a-13:0/i-24:0); catalyst: 1-acyl-sn-glycerol-3-phosphate acyltransferase epsilon (AGPAT5)
4. PA(a-13:0/i-24:0) + Cytidine triphosphate => CDP-DG(a-13:0/i-24:0) + Pyrophosphate; catalyst: Phosphatidate cytidylyltransferase 2 (CDS2); EC 2.7.7.41
5. CDP-DG(a-13:0/i-24:0) + Glycerol 3-phosphate => Cytidine monophosphate + PGP(a-13:0/i-24:0); catalyst: CDP-diacylglycerol--glycerol-3-phosphate 3-phosphatidyltransferase, mitochondrial (PGS1); EC 2.7.8.5
6. Water + PGP(a-13:0/i-24:0) => PG(a-13:0/i-24:0) + Phosphate; catalyst: Phosphatidylglycerophosphatase and protein-tyrosine phosphatase 1 (PTPMT1)
7. CDP-DG(a-17:0/i-20:0) + PG(a-13:0/i-24:0) => Cytidine monophosphate + CL(a-13:0/i-24:0/a-17:0/i-20:0); catalyst: Cardiolipin synthase (CRLS1)

Linked pathways
Glycolysis via Dihydroxyacetone phosphate

Proteins
Phosphatidate cytidylyltransferase 2 (CDS2, O95674); Cardiolipin synthase (CRLS1, Q9UJA2); CDP-diacylglycerol--glycerol-3-phosphate 3-phosphatidyltransferase, mitochondrial (PGS1, Q32NB8); Glycerol-3-phosphate acyltransferase 1, mitochondrial (GPAM, Q9HCL2); Glycerol-3-phosphate dehydrogenase [NAD(+)], cytoplasmic (GPD1, P21695); Phosphatidylglycerophosphatase and protein-tyrosine phosphatase 1 (PTPMT1, Q8WUK0); 1-acyl-sn-glycerol-3-phosphate acyltransferase epsilon (AGPAT5, Q9NUQ2)

Metabolites
Anteisotridecanoyl-CoA; CDP-DG(a-13:0/i-24:0); CDP-DG(a-17:0/i-20:0); CL(a-13:0/i-24:0/a-17:0/i-20:0); Coenzyme A; Cytidine monophosphate; Cytidine triphosphate; Dihydroxyacetone phosphate; Glycerol 3-phosphate; Hydrogen Ion; Isotetracosanoyl-CoA; LPA(a-13:0/0:0); NAD; NADH; PA(a-13:0/i-24:0); PG(a-13:0/i-24:0); PGP(a-13:0/i-24:0); Phosphate; Pyrophosphate; Water

References
PMID 16678169, PMID 21173190, PMID 22409430, PMID 18238778, PMID 16460752, PMID 24549054, PMID 7772607, PMID 14702039, PMID 17974005